One subsystem of 355277.4.JB197 (O2U/Lepto-Gluc-Metab), a genome-scale metabolic model of an organism or community that the file does not name: 4 reactions and 4 genes.
The model file names no subsystems; reactions are grouped by the subsystem or pathway that their identifiers have in BiGG, VMH, KEGG or MetaCyc, so a group may be only a fragment of its pathway.
Identifiers like pnp:IJ22_49070 are KEGG genes, often of other species, which seem to stand in for this genome's matching genes.

1. rxn04448, EC 4.2.1.144
   AminoDHS -> AHBA + H2O + H+  (cytosol)
   Genes: pnp:IJ22_49070

2. 1-deoxy-1-imino-D-erythrose 4-phosphate synthase, EC 2.2.1.1
   Aminofructose 6-phosphate + ribose-5-phosphate <-> Iminoerythrose 4-phosphate + Sedoheptulose7-phosphate  (cytosol)
   Genes: lbj:LBJ_2615 or lbj:LBJ_1644

3. carbamoyl-phosphate:ansamitocinoside-P-3 carbamoyltransferase, EC 2.1.3.-
   AGP-3 + Carbamoylphosphate <-> 4''-O-Carbamoyl ansamitocinoside P-3 + Phosphate  (cytosol)
   Genes: smal:SMALA_0860

4. carbamoyl-phosphate:20-O-methyl-19-chloroproansamitocin carbamoyltransferase, EC 2.1.3.-
   20-O-methyl-19-chloroproansamitocin + Carbamoylphosphate <-> N-desmethyl-4,5-desepoxy-maytansinol + Phosphate  (cytosol)
   Genes: smal:SMALA_0860

Genes: pnp:IJ22_49070, lbj:LBJ_2615, lbj:LBJ_1644, smal:SMALA_0860

Subsystem: Biosynthesis of ansamycins